EMBL GEMs Colwellia psychrerythraea GAB14E: Glycolysis / Gluconeogenesis
Organism: Colwellia psychrerythraea GAB14E
13 reactions and 20 genes.
The model file names no subsystems; reactions are grouped by the subsystem or pathway that their identifiers have in BiGG, VMH, KEGG or MetaCyc, so a group may be only a fragment of its pathway.

reaction | equation | compartment | EC | gene rule | PMID
Enolase | D-Glycerate 2-phosphate <=> H2O + Phosphoenolpyruvate | cytosol | 4.2.1.11 | WP_033083998.1 | -
Pyruvate kinase | ADP + H+ + Phosphoenolpyruvate => ATP + Pyruvate | cytosol | 2.7.1.40 | WP_033084281.1 or WP_033084297.1 | -
Pyruvate dehydrogenase | Coenzyme A + Nicotinamide adenine dinucleotide + Pyruvate => Acetyl-CoA + CO2 + Nicotinamide adenine dinucleotide - reduced | cytosol | 2.3.1.12 | WP_033082589.1 and WP_033082590.1 and WP_033082591.1 | -
Phosphoenolpyruvate synthase | ATP + H2O + Pyruvate => AMP + 2 H+ + Phosphoenolpyruvate + Phosphate | cytosol | 2.7.9.2 | WP_033080183.1 | -
Fructose-bisphosphate aldolase | D-Fructose 1,6-bisphosphate <=> Dihydroxyacetone phosphate + Glyceraldehyde 3-phosphate | cytosol | 4.1.2.13 | WP_033081360.1 or WP_052093399.1 | -
Triose-phosphate isomerase | Dihydroxyacetone phosphate <=> Glyceraldehyde 3-phosphate | cytosol | 5.3.1.1 | WP_033081066.1 | -
Glyceraldehyde-3-phosphate dehydrogenase | Glyceraldehyde 3-phosphate + Nicotinamide adenine dinucleotide + Phosphate <=> 3-Phospho-D-glyceroyl phosphate + H+ + Nicotinamide adenine dinucleotide - reduced | cytosol | 1.2.1.59 | WP_033083952.1 or WP_033084244.1 or WP_033084247.1 | -
Glyceraldehyde-3-phosphate dehydrogenase (NAD(P)+) (phosphorylating) | 3-Phospho-D-glyceroyl phosphate + H+ + Nicotinamide adenine dinucleotide phosphate - reduced => Glyceraldehyde 3-phosphate + Nicotinamide adenine dinucleotide phosphate + Phosphate | cytosol | 1.2.1.59 | WP_033083952.1 | -
Phosphoglycerate kinase | 3-Phospho-D-glycerate + ATP <=> 3-Phospho-D-glyceroyl phosphate + ADP | cytosol | 2.7.2.3 | WP_033081359.1 | -
Fructose-bisphosphatase | D-Fructose 1,6-bisphosphate + H2O => D-Fructose 6-phosphate + Phosphate | cytosol | 3.1.3.11 | WP_033082862.1 | -
Glucose-6-phosphate isomerase | D-Glucose 6-phosphate <=> D-Fructose 6-phosphate | cytosol | 5.3.1.9 | WP_033083574.1 | -
Hexokinase (D-glucose:ATP) | ATP + D-Glucose => ADP + D-Glucose 6-phosphate + H+ | cytosol | 2.7.1.2 | WP_033081258.1 or WP_033083580.1 | -
Phosphoglycerate mutase | D-Glycerate 2-phosphate <=> 3-Phospho-D-glycerate | cytosol | 5.4.2.12 | WP_033082357.1 or WP_033083024.1 | -